Phenylalanine metabolism in Streptococcus agalactiae FSL F2 343
Subsystem of AGORA2 Streptococcus agalactiae FSL F2 343, a genome-scale metabolic model of Streptococcus agalactiae FSL F2 343, version 2.01. It holds 11 reactions and 16 genes.

1. 3-deoxy-D-arabino-heptulosonate 7-phosphate synthetase, EC 4.1.2.15
   D-Erythrose 4-phosphate + H2O + Phosphoenolpyruvate => 2-Dehydro-3-deoxy-D-arabino-heptonate 7-phosphate + phosphate  (cytosol)
   Genes: unknown gene and SAG0042_RS113550 and unknown gene

2. 3-dehydroquinate synthase, EC 4.2.3.4
   2-Dehydro-3-deoxy-D-arabino-heptonate 7-phosphate => 3-Dehydroquinate + phosphate  (cytosol)
   Genes: SAG0042_RS119925 or WP_001195736.1

3. 3-dehydroquinate dehydratase, irreversible, EC 4.2.1.10
   3-Dehydroquinate => 3-Dehydroshikimate + H2O  (cytosol)
   Genes: SAG0042_RS119920 or WP_000589158.1

4. shikimate dehydrogenase, EC 1.1.1.25
   3-Dehydroshikimate + H+ + NADPH <=> NADP+ + Shikimate  (cytosol)
   Genes: SAG0042_RS113580 or aroE [WP_001086866.1]

5. shikimate kinase, EC 2.7.1.71
   ATP + Shikimate => ADP + H+ + Shikimate 5-phosphate  (cytosol)
   Genes: 1154800.3.1683_1.peg

6. 3-phosphoshikimate 1-carboxyvinyltransferase, EC 2.5.1.19
   Phosphoenolpyruvate + Shikimate 5-phosphate <=> 5-O-(1-Carboxyvinyl)-3-phosphoshikimate + phosphate  (cytosol)
   Genes: 1154800.3.1684_6.peg

7. chorismate synthase, EC 4.2.3.5
   5-O-(1-Carboxyvinyl)-3-phosphoshikimate => chorismate + phosphate  (cytosol)
   Genes: 1154800.3.304_9.peg

8. chorismate mutase, EC 5.4.99.5
   chorismate => Prephenate  (cytosol)
   Genes: 1154800.3.1796_10.peg or 1154800.3.743_10.peg

9. L-arogenate:2-oxoglutarate aminotransferase, EC 2.6.1.57
   L-Arogenate + Oxaloacetate <=> L-aspartate + Prephenate  (cytosol)
   Genes: 1154800.3.1046_18.peg or 1154800.3.757_21.peg

10. Phenylalanine Transaminase, EC 2.6.1.1, 2.6.1.42, 2.6.1.5, 2.6.1.57, 2.6.1.58, 2.6.1.9
   2-Oxoglutarate + L-phenylalanine <=> L-glutamate + keto-phenylpyruvate  (cytosol)
   Genes: 1154800.3.1046_18.peg or 1154800.3.757_21.peg

11. L-Phenylalanine Carboxy-Lyase, EC 4.1.1.28, 4.1.1.53
   H+ + L-phenylalanine => CO2 + 2-phenylethanamine  (cytosol)
   Genes: SAG0042_RS111630 or WP_000019267.1

Genes: 1154800.3.1796_10.peg, 1154800.3.743_10.peg, 1154800.3.304_9.peg, SAG0042_RS113550, SAG0042_RS119925, WP_001195736.1, SAG0042_RS119920, WP_000589158.1, 1154800.3.1046_18.peg, 1154800.3.757_21.peg, SAG0042_RS111630, WP_000019267.1, 1154800.3.1684_6.peg, SAG0042_RS113580, aroE, 1154800.3.1683_1.peg